L-lysine degradation V in an organism or community that the file does not name
Subsystem of BL7 (wtscott31/megasphaera-mjr8396c-gem), a genome-scale metabolic model of an organism or community that the file does not name. It holds 6 reactions and 6 genes.

- L-Glutamine <-> D-Glutamine in the cytosol. glutamine racemase (EC 5.1.1.10, 5.1.1.1), encoded by APHX01000002_1_17 or APHX01000084_1_2.
- L-Serine <-> D-Serine in the cytosol. serine racemase (EC 5.1.1.10, 5.1.1.1), encoded by APHX01000002_1_17 or APHX01000084_1_2.
- Ornithine <-> D-Ornithine in the cytosol. ornithine racemase (EC 5.1.1.10, 5.1.1.1), encoded by APHX01000002_1_17 or APHX01000084_1_2.
- L-Cysteine <-> D-Cysteine in the cytosol. 2-Amino-3-mercaptopropionic acid racemase (EC 5.1.1.10, 5.1.1.1), encoded by APHX01000002_1_17 or APHX01000084_1_2.
- 2-Oxoglutarate + L-2-Aminoadipate <-> L-Glutamate + 2-Oxoadipate in the cytosol. L-2-Aminoadipate:2-oxoglutarate aminotransferase (EC 2.6.1.39), encoded by APHX01000042_1_31 or APHX01000084_1_1 or APHX01000103_1_11 or APHX01000103_1_12.
- L-Amino acid <-> D-Amino acid in the cytosol. amino-acid racemase (EC 5.1.1.10, 5.1.1.1), encoded by APHX01000002_1_17 or APHX01000084_1_2.